Mycolic acid biosynthesis - Micromonospora sp. SH-82
KEGG pathway micn00074
Organism: Micromonospora sp. SH-82 (Prokaryotes > Bacteria > Actinomycetota > Micromonospora)
Genes are placed on KEGG's reference pathway by orthology. The organism may not use every step.
Only part of this genome's gene assignments is listed here.
Class: Metabolism > Lipid metabolism

Reactions
* Long-chain trans-2-enoyl-[acyl-carrier protein] => Long-chain acyl-[acyl-carrier protein]. Long-chain acyl-[acyl-carrier protein] + NAD+ <=> Long-chain trans-2-enoyl-[acyl-carrier protein] + NADH + H+ (R13261, EC 1.3.1.118). Catalysed by meromycolic acid enoyl-[acyl-carrier protein] reductase: fabI (WHN02_16175), fabI (WHN02_23420).
* Very-long-chain trans-2-enoyl-[acyl-carrier protein] => Very-long-chain acyl-[acyl-carrier protein]. Very-long-chain acyl-[acyl-carrier protein] + NAD+ <=> Very-long-chain trans-2-enoyl-[acyl-carrier protein] + NADH + H+ (R13265, EC 1.3.1.118). Catalysed by meromycolic acid enoyl-[acyl-carrier protein] reductase: fabI.
* Ultra-long-chain mono-unsaturated trans-2-enoyl-[acyl-carrier protein] => Ultra-long-chain mono-unsaturated acyl-[acyl-carrier protein]. Ultra-long-chain mono-unsaturated acyl-[acyl-carrier protein] + NAD+ <=> Ultra-long-chain mono-unsaturated trans-2-enoyl-[acyl-carrier protein] + NADH + H+ (R13269, EC 1.3.1.118). Catalysed by meromycolic acid enoyl-[acyl-carrier protein] reductase: fabI.
* Ultra-long-chain di-unsaturated trans-2-enoyl-[acyl-carrier protein] => Ultra-long-chain di-unsaturated acyl-[acyl-carrier protein]. Ultra-long-chain di-unsaturated acyl-[acyl-carrier protein] + NAD+ <=> Ultra-long-chain di-unsaturated trans-2-enoyl-[acyl-carrier protein] + NADH + H+ (R13273, EC 1.3.1.118). Catalysed by meromycolic acid enoyl-[acyl-carrier protein] reductase: fabI.

Other genes on the map
* WHN02_13685: acyl-ACP desaturase [K03921; EC 1.14.19.2, 1.14.19.11, 1.14.19.26]
